One subsystem of Chalmers_halov2 (helloftroy/PhD-Programs), a genome-scale metabolic model of an organism or community that the file does not name: 4 reactions and 3 genes.
The model file names no subsystems; reactions are grouped by the subsystem or pathway that their identifiers have in BiGG, VMH, KEGG or MetaCyc, so a group may be only a fragment of its pathway.

- (3R)-3-hydroxypentanoyl-CoA + Nicotinamide adenine dinucleotide phosphate => 3-oxopentanoyl-CoA + Nicotinamide adenine dinucleotide phosphate - reduced + H+ in the cytosol. (3R)-3-hydroxypentanoyl-CoA reductase;hydroxyvaleryl-CoA reductase, encoded by TD01GL000448.
- Coenzyme A + 3-oxopentanoyl-CoA => Acetyl-CoA + Propanoyl-CoA in the cytosol. 3-oxopantanoyl-CoA thiolase;beta-ketovaleryl-CoA thiolase, encoded by TD01GL001318.
- ATP + Coenzyme A + 4-hydroxypentanoate => AMP + 4-hydroxypentanoyl-CoA + Diphosphate in the cytosol. 4-hydroxypentanoate-CoA ligase, encoded by TD01GL000570.
- ATP + Coenzyme A + 4-oxopentanoate => AMP + 4-oxopentanoyl-CoA + Diphosphate in the cytosol. levulinate-CoA ligase, encoded by TD01GL000570.

Genes: TD01GL000448, TD01GL000570, TD01GL001318

Subsystem: 4-oxopentanoate degradation